One subsystem of sboModelWorkspacePreProteins (franciscozorrilla/Chalmers-iGEM2018), a genome-scale metabolic model of an organism or community that the file does not name: 572 reactions and 43 genes (part 5 of 5).

444. PS decarboxylase (1-16:1, 2-18:1), vacuolar membrane, EC 4.1.1.65
   H+ + phosphatidyl-L-serine (1-16:1, 2-18:1) → CO2 + phosphatidylethanolamine (1-16:1, 2-18:1)  (vacuolar membrane)
   Genes: KQC43726.1
   Note: Reaction included by getModelFromHomology

445. PS decarboxylase (1-18:0, 2-18:1), vacuolar membrane, EC 4.1.1.65
   H+ + phosphatidyl-L-serine (1-18:0, 2-18:1) → CO2 + phosphatidylethanolamine (1-18:0, 2-18:1)  (vacuolar membrane)
   Genes: KQC43726.1
   Note: Reaction included by getModelFromHomology

446. PS decarboxylase (1-18:1, 2-18:1), vacuolar membrane, EC 4.1.1.65
   H+ + phosphatidyl-L-serine (1-18:1, 2-18:1) → CO2 + phosphatidylethanolamine (1-18:1, 2-18:1)  (vacuolar membrane)
   Genes: KQC43726.1
   Note: Reaction included by getModelFromHomology

447. PC phospholipase B (1-16:0, 2-16:1), cell envelope, EC 3.1.1.5
   phosphatidylcholine (1-16:0, 2-16:1) + H2O → H+ + 1-acylglycerophosphocholine (16:0) + palmitoleate  (cell envelope)
   Genes: KQC41147.1 or KQC41772.1 or KQC41773.1
   Note: Reaction included by getModelFromHomology

448. LPC phospholipase B (16:0), cell envelope, EC 3.1.1.5
   H2O + 1-acylglycerophosphocholine (16:0) → H+ + sn-glycero-3-phosphocholine + palmitate  (cell envelope)
   Genes: KQC41147.1 or KQC41772.1 or KQC41773.1
   Note: Reaction included by getModelFromHomology

449. PC phospholipase B (1-16:1, 2-16:1), cell envelope, EC 3.1.1.5
   H2O + phosphatidylcholine (1-16:1, 2-16:1) → H+ + palmitoleate + 1-acylglycerophosphocholine (16:1)  (cell envelope)
   Genes: KQC41147.1 or KQC41772.1 or KQC41773.1
   Note: Reaction included by getModelFromHomology

450. LPC phospholipase B (16:1), cell envelope, EC 3.1.1.5
   H2O + 1-acylglycerophosphocholine (16:1) → H+ + sn-glycero-3-phosphocholine + palmitoleate  (cell envelope)
   Genes: KQC41147.1 or KQC41772.1 or KQC41773.1
   Note: Reaction included by getModelFromHomology

451. PC phospholipase B (1-18:0, 2-16:1), cell envelope, EC 3.1.1.5
   H2O + phosphatidylcholine (1-18:0, 2-16:1) → H+ + palmitoleate + 1-acylglycerophosphocholine (18:0)  (cell envelope)
   Genes: KQC41147.1 or KQC41772.1 or KQC41773.1
   Note: Reaction included by getModelFromHomology

452. LPC phospholipase B (18:0), cell envelope, EC 3.1.1.5
   H2O + 1-acylglycerophosphocholine (18:0) → H+ + sn-glycero-3-phosphocholine + stearate  (cell envelope)
   Genes: KQC41147.1 or KQC41772.1 or KQC41773.1
   Note: Reaction included by getModelFromHomology

453. PC phospholipase B (1-18:1, 2-16:1), cell envelope, EC 3.1.1.5
   H2O + phosphatidylcholine (1-18:1, 2-16:1) → H+ + palmitoleate + 1-acylglycerophosphocholine (18:1)  (cell envelope)
   Genes: KQC41147.1 or KQC41772.1 or KQC41773.1
   Note: Reaction included by getModelFromHomology

454. LPC phospholipase B (18:1), cell envelope, EC 3.1.1.5
   H2O + 1-acylglycerophosphocholine (18:1) → H+ + sn-glycero-3-phosphocholine + oleate  (cell envelope)
   Genes: KQC41147.1 or KQC41772.1 or KQC41773.1
   Note: Reaction included by getModelFromHomology

455. PC phospholipase B (1-16:0, 2-18:1), cell envelope, EC 3.1.1.5
   H2O + phosphatidylcholine (1-16:0, 2-18:1) → H+ + 1-acylglycerophosphocholine (16:0) + oleate  (cell envelope)
   Genes: KQC41147.1 or KQC41772.1 or KQC41773.1
   Note: Reaction included by getModelFromHomology

456. PC phospholipase B (1-16:1, 2-18:1), cell envelope, EC 3.1.1.5
   H2O + phosphatidylcholine (1-16:1, 2-18:1) → H+ + 1-acylglycerophosphocholine (16:1) + oleate  (cell envelope)
   Genes: KQC41147.1 or KQC41772.1 or KQC41773.1
   Note: Reaction included by getModelFromHomology

457. PC phospholipase B (1-18:0, 2-18:1), cell envelope, EC 3.1.1.5
   H2O + phosphatidylcholine (1-18:0, 2-18:1) → H+ + 1-acylglycerophosphocholine (18:0) + oleate  (cell envelope)
   Genes: KQC41147.1 or KQC41772.1 or KQC41773.1
   Note: Reaction included by getModelFromHomology

458. PC phospholipase B (1-18:1, 2-18:1), cell envelope, EC 3.1.1.5
   H2O + phosphatidylcholine (1-18:1, 2-18:1) → H+ + 1-acylglycerophosphocholine (18:1) + oleate  (cell envelope)
   Genes: KQC41147.1 or KQC41772.1 or KQC41773.1
   Note: Reaction included by getModelFromHomology

459. PE phospholipase B (1-16:0, 2-16:1), cell envelope, EC 3.1.1.5
   H2O + phosphatidylethanolamine (1-16:0, 2-16:1) → H+ + palmitoleate + 1-acylglycerophosphoethanolamine (16:0)  (cell envelope)
   Genes: KQC41147.1 or KQC41772.1 or KQC41773.1
   Note: Reaction included by getModelFromHomology

460. LPE phospholipase B (16:0), cell envelope, EC 3.1.1.5
   H2O + 1-acylglycerophosphoethanolamine (16:0) → H+ + palmitate + sn-glycero-3-phosphoethanolamine  (cell envelope)
   Genes: KQC41147.1 or KQC41772.1 or KQC41773.1
   Note: Reaction included by getModelFromHomology

461. PE phospholipase B (1-16:1, 2-16:1), cell envelope, EC 3.1.1.5
   H2O + phosphatidylethanolamine (1-16:1, 2-16:1) → H+ + palmitoleate + 1-acylglycerophosphoethanolamine (16:1)  (cell envelope)
   Genes: KQC41147.1 or KQC41772.1 or KQC41773.1
   Note: Reaction included by getModelFromHomology

462. LPE phospholipase B (16:1), cell envelope, EC 3.1.1.5
   H2O + 1-acylglycerophosphoethanolamine (16:1) → H+ + palmitoleate + sn-glycero-3-phosphoethanolamine  (cell envelope)
   Genes: KQC41147.1 or KQC41772.1 or KQC41773.1
   Note: Reaction included by getModelFromHomology

463. PE phospholipase B (1-18:0, 2-16:1), cell envelope, EC 3.1.1.5
   H2O + phosphatidylethanolamine (1-18:0, 2-16:1) → H+ + palmitoleate + 1-acylglycerophosphoethanolamine (18:0)  (cell envelope)
   Genes: KQC41147.1 or KQC41772.1 or KQC41773.1
   Note: Reaction included by getModelFromHomology

464. LPE phospholipase B (18:0), cell envelope, EC 3.1.1.5
   H2O + 1-acylglycerophosphoethanolamine (18:0) → H+ + stearate + sn-glycero-3-phosphoethanolamine  (cell envelope)
   Genes: KQC41147.1 or KQC41772.1 or KQC41773.1
   Note: Reaction included by getModelFromHomology

465. PE phospholipase B (1-18:1, 2-16:1), cell envelope, EC 3.1.1.5
   H2O + phosphatidylethanolamine (1-18:1, 2-16:1) → H+ + palmitoleate + 1-acylglycerophosphoethanolamine (18:1)  (cell envelope)
   Genes: KQC41147.1 or KQC41772.1 or KQC41773.1
   Note: Reaction included by getModelFromHomology

466. LPE phospholipase B (18:1), cell envelope, EC 3.1.1.5
   H2O + 1-acylglycerophosphoethanolamine (18:1) → H+ + oleate + sn-glycero-3-phosphoethanolamine  (cell envelope)
   Genes: KQC41147.1 or KQC41772.1 or KQC41773.1
   Note: Reaction included by getModelFromHomology

467. PE phospholipase B (1-16:0, 2-18:1), cell envelope, EC 3.1.1.5
   H2O + phosphatidylethanolamine (1-16:0, 2-18:1) → H+ + oleate + 1-acylglycerophosphoethanolamine (16:0)  (cell envelope)
   Genes: KQC41147.1 or KQC41772.1 or KQC41773.1
   Note: Reaction included by getModelFromHomology

468. PE phospholipase B (1-16:1, 2-18:1), cell envelope, EC 3.1.1.5
   H2O + phosphatidylethanolamine (1-16:1, 2-18:1) → H+ + oleate + 1-acylglycerophosphoethanolamine (16:1)  (cell envelope)
   Genes: KQC41147.1 or KQC41772.1 or KQC41773.1
   Note: Reaction included by getModelFromHomology

469. PE phospholipase B (1-18:0, 2-18:1), cell envelope, EC 3.1.1.5
   H2O + phosphatidylethanolamine (1-18:0, 2-18:1) → H+ + oleate + 1-acylglycerophosphoethanolamine (18:0)  (cell envelope)
   Genes: KQC41147.1 or KQC41772.1 or KQC41773.1
   Note: Reaction included by getModelFromHomology

470. PE phospholipase B (1-18:1, 2-18:1), cell envelope, EC 3.1.1.5
   H2O + phosphatidylethanolamine (1-18:1, 2-18:1) → H+ + oleate + 1-acylglycerophosphoethanolamine (18:1)  (cell envelope)
   Genes: KQC41147.1 or KQC41772.1 or KQC41773.1
   Note: Reaction included by getModelFromHomology

471. PS phospholipase B (1-16:0, 2-16:1), cell envelope, EC 3.1.1.5
   H2O + phosphatidyl-L-serine (1-16:0, 2-16:1) → H+ + palmitoleate + 1-acylglycerophosphoserine (16:0)  (cell envelope)
   Genes: KQC41147.1 or KQC41772.1 or KQC41773.1
   Note: Reaction included by getModelFromHomology

472. LPS phospholipase B (16:0), cell envelope, EC 3.1.1.5
   H2O + 1-acylglycerophosphoserine (16:0) → H+ + palmitate + sn-glycero-3-phosphoserine  (cell envelope)
   Genes: KQC41147.1 or KQC41772.1 or KQC41773.1
   Note: Reaction included by getModelFromHomology

473. PS phospholipase B (1-16:1, 2-16:1), cell envelope, EC 3.1.1.5
   H2O + phosphatidyl-L-serine (1-16:1, 2-16:1) → H+ + palmitoleate + 1-acylglycerophosphoserine (16:1)  (cell envelope)
   Genes: KQC41147.1 or KQC41772.1 or KQC41773.1
   Note: Reaction included by getModelFromHomology

474. LPS phospholipase B (16:1), cell envelope, EC 3.1.1.5
   H2O + 1-acylglycerophosphoserine (16:1) → H+ + palmitoleate + sn-glycero-3-phosphoserine  (cell envelope)
   Genes: KQC41147.1 or KQC41772.1 or KQC41773.1
   Note: Reaction included by getModelFromHomology

475. PS phospholipase B (1-18:0, 2-16:1), cell envelope, EC 3.1.1.5
   H2O + phosphatidyl-L-serine (1-18:0, 2-16:1) → H+ + palmitoleate + 1-acylglycerophosphoserine (18:0)  (cell envelope)
   Genes: KQC41147.1 or KQC41772.1 or KQC41773.1
   Note: Reaction included by getModelFromHomology

476. LPS phospholipase B (18:0), cell envelope, EC 3.1.1.5
   H2O + 1-acylglycerophosphoserine (18:0) → H+ + stearate + sn-glycero-3-phosphoserine  (cell envelope)
   Genes: KQC41147.1 or KQC41772.1 or KQC41773.1
   Note: Reaction included by getModelFromHomology

477. PS phospholipase B (1-18:1, 2-16:1), cell envelope, EC 3.1.1.5
   H2O + phosphatidyl-L-serine (1-18:1, 2-16:1) → H+ + palmitoleate + 1-acylglycerophosphoserine (18:1)  (cell envelope)
   Genes: KQC41147.1 or KQC41772.1 or KQC41773.1
   Note: Reaction included by getModelFromHomology

478. LPS phospholipase B (18:1), cell envelope, EC 3.1.1.5
   H2O + 1-acylglycerophosphoserine (18:1) → H+ + oleate + sn-glycero-3-phosphoserine  (cell envelope)
   Genes: KQC41147.1 or KQC41772.1 or KQC41773.1
   Note: Reaction included by getModelFromHomology

479. PS phospholipase B (1-16:0, 2-18:1), cell envelope, EC 3.1.1.5
   H2O + phosphatidyl-L-serine (1-16:0, 2-18:1) → H+ + oleate + 1-acylglycerophosphoserine (16:0)  (cell envelope)
   Genes: KQC41147.1 or KQC41772.1 or KQC41773.1
   Note: Reaction included by getModelFromHomology

480. PS phospholipase B (1-16:1, 2-18:1), cell envelope, EC 3.1.1.5
   H2O + phosphatidyl-L-serine (1-16:1, 2-18:1) → H+ + oleate + 1-acylglycerophosphoserine (16:1)  (cell envelope)
   Genes: KQC41147.1 or KQC41772.1 or KQC41773.1
   Note: Reaction included by getModelFromHomology

481. PS phospholipase B (1-18:0, 2-18:1), cell envelope, EC 3.1.1.5
   H2O + phosphatidyl-L-serine (1-18:0, 2-18:1) → H+ + oleate + 1-acylglycerophosphoserine (18:0)  (cell envelope)
   Genes: KQC41147.1 or KQC41772.1 or KQC41773.1
   Note: Reaction included by getModelFromHomology

482. PS phospholipase B (1-18:1, 2-18:1), cell envelope, EC 3.1.1.5
   H2O + phosphatidyl-L-serine (1-18:1, 2-18:1) → H+ + oleate + 1-acylglycerophosphoserine (18:1)  (cell envelope)
   Genes: KQC41147.1 or KQC41772.1 or KQC41773.1
   Note: Reaction included by getModelFromHomology

483. PI phospholipase B (1-16:0, 2-16:1), cell envelope, EC 3.1.1.5
   1-phosphatidyl-1D-myo-inositol (1-16:0, 2-16:1) + H2O → H+ + palmitoleate + 1-acylglycerophosphoinositol (16:0)  (cell envelope)
   Genes: KQC41147.1 or KQC41772.1 or KQC41773.1
   Note: Reaction included by getModelFromHomology

484. LPI phospholipase B (16:0), cell envelope, EC 3.1.1.5
   H2O + 1-acylglycerophosphoinositol (16:0) → H+ + palmitate + 1-(sn-glycero-3-phospho)-1D-myo-inositol  (cell envelope)
   Genes: KQC41147.1 or KQC41772.1 or KQC41773.1
   Note: Reaction included by getModelFromHomology

485. PI phospholipase B (1-16:1, 2-16:1), cell envelope, EC 3.1.1.5
   1-phosphatidyl-1D-myo-inositol (1-16:1, 2-16:1) + H2O → H+ + palmitoleate + 1-acylglycerophosphoinositol (16:1)  (cell envelope)
   Genes: KQC41147.1 or KQC41772.1 or KQC41773.1
   Note: Reaction included by getModelFromHomology

486. LPI phospholipase B (16:1), cell envelope, EC 3.1.1.5
   H2O + 1-acylglycerophosphoinositol (16:1) → H+ + palmitoleate + 1-(sn-glycero-3-phospho)-1D-myo-inositol  (cell envelope)
   Genes: KQC41147.1 or KQC41772.1 or KQC41773.1
   Note: Reaction included by getModelFromHomology

487. PI phospholipase B (1-18:0, 2-16:1), cell envelope, EC 3.1.1.5
   1-phosphatidyl-1D-myo-inositol (1-18:0, 2-16:1) + H2O → H+ + palmitoleate + 1-acylglycerophosphoinositol (18:0)  (cell envelope)
   Genes: KQC41147.1 or KQC41772.1 or KQC41773.1
   Note: Reaction included by getModelFromHomology

488. LPI phospholipase B (18:0), cell envelope, EC 3.1.1.5
   H2O + 1-acylglycerophosphoinositol (18:0) → H+ + stearate + 1-(sn-glycero-3-phospho)-1D-myo-inositol  (cell envelope)
   Genes: KQC41147.1 or KQC41772.1 or KQC41773.1
   Note: Reaction included by getModelFromHomology

489. PI phospholipase B (1-18:1, 2-16:1), cell envelope, EC 3.1.1.5
   1-phosphatidyl-1D-myo-inositol (1-18:1, 2-16:1) + H2O → H+ + palmitoleate + 1-acylglycerophosphoinositol (18:1)  (cell envelope)
   Genes: KQC41147.1 or KQC41772.1 or KQC41773.1
   Note: Reaction included by getModelFromHomology

490. LPI phospholipase B (18:1), cell envelope, EC 3.1.1.5
   H2O + 1-acylglycerophosphoinositol (18:1) → H+ + oleate + 1-(sn-glycero-3-phospho)-1D-myo-inositol  (cell envelope)
   Genes: KQC41147.1 or KQC41772.1 or KQC41773.1
   Note: Reaction included by getModelFromHomology

491. PI phospholipase B (1-16:0, 2-18:1), cell envelope, EC 3.1.1.5
   1-phosphatidyl-1D-myo-inositol (1-16:0, 2-18:1) + H2O → H+ + oleate + 1-acylglycerophosphoinositol (16:0)  (cell envelope)
   Genes: KQC41147.1 or KQC41772.1 or KQC41773.1
   Note: Reaction included by getModelFromHomology

492. PI phospholipase B (1-16:1, 2-18:1), cell envelope, EC 3.1.1.5
   1-phosphatidyl-1D-myo-inositol (1-16:1, 2-18:1) + H2O → H+ + oleate + 1-acylglycerophosphoinositol (16:1)  (cell envelope)
   Genes: KQC41147.1 or KQC41772.1 or KQC41773.1
   Note: Reaction included by getModelFromHomology

493. PI phospholipase B (1-18:0, 2-18:1), cell envelope, EC 3.1.1.5
   1-phosphatidyl-1D-myo-inositol (1-18:0, 2-18:1) + H2O → H+ + oleate + 1-acylglycerophosphoinositol (18:0)  (cell envelope)
   Genes: KQC41147.1 or KQC41772.1 or KQC41773.1
   Note: Reaction included by getModelFromHomology

494. PI phospholipase B (1-18:1, 2-18:1), cell envelope, EC 3.1.1.5
   1-phosphatidyl-1D-myo-inositol (1-18:1, 2-18:1) + H2O → H+ + oleate + 1-acylglycerophosphoinositol (18:1)  (cell envelope)
   Genes: KQC41147.1 or KQC41772.1 or KQC41773.1
   Note: Reaction included by getModelFromHomology

495. PC phospholipase D (1-16:0, 2-16:1), cell envelope, EC 3.1.4.4
   phosphatidylcholine (1-16:0, 2-16:1) + H2O → choline + H+ + phosphatidate (1-16:0, 2-16:1)  (cell envelope)
   Genes: KQC42600.1
   Note: Reaction included by getModelFromHomology

496. PC phospholipase D (1-16:1, 2-16:1), cell envelope, EC 3.1.4.4
   H2O + phosphatidylcholine (1-16:1, 2-16:1) → choline + H+ + phosphatidate (1-16:1, 2-16:1)  (cell envelope)
   Genes: KQC42600.1
   Note: Reaction included by getModelFromHomology

497. PC phospholipase D (1-18:0, 2-16:1), cell envelope, EC 3.1.4.4
   H2O + phosphatidylcholine (1-18:0, 2-16:1) → choline + H+ + phosphatidate (1-18:0, 2-16:1)  (cell envelope)
   Genes: KQC42600.1
   Note: Reaction included by getModelFromHomology

498. PC phospholipase D (1-18:1, 2-16:1), cell envelope, EC 3.1.4.4
   H2O + phosphatidylcholine (1-18:1, 2-16:1) → choline + H+ + phosphatidate (1-18:1, 2-16:1)  (cell envelope)
   Genes: KQC42600.1
   Note: Reaction included by getModelFromHomology

499. PC phospholipase D (1-16:0, 2-18:1), cell envelope, EC 3.1.4.4
   H2O + phosphatidylcholine (1-16:0, 2-18:1) → choline + H+ + phosphatidate (1-16:0, 2-18:1)  (cell envelope)
   Genes: KQC42600.1
   Note: Reaction included by getModelFromHomology

500. PC phospholipase D (1-16:1, 2-18:1), cell envelope, EC 3.1.4.4
   H2O + phosphatidylcholine (1-16:1, 2-18:1) → choline + H+ + phosphatidate (1-16:1, 2-18:1)  (cell envelope)
   Genes: KQC42600.1
   Note: Reaction included by getModelFromHomology

501. PC phospholipase D (1-18:0, 2-18:1), cell envelope, EC 3.1.4.4
   H2O + phosphatidylcholine (1-18:0, 2-18:1) → choline + H+ + phosphatidate (1-18:0, 2-18:1)  (cell envelope)
   Genes: KQC42600.1
   Note: Reaction included by getModelFromHomology

502. PC phospholipase D (1-18:1, 2-18:1), cell envelope, EC 3.1.4.4
   H2O + phosphatidylcholine (1-18:1, 2-18:1) → choline + H+ + phosphatidate (1-18:1, 2-18:1)  (cell envelope)
   Genes: KQC42600.1
   Note: Reaction included by getModelFromHomology

503. DGPP phosphatase (1-16:0, 2-16:1), vacuolar membrane, EC 3.1.3.4, 3.1.3.81
   H2O + 1,2-diacylglycerol 3-diphosphate (1-16:0, 2-16:1) → phosphatidate (1-16:0, 2-16:1) + phosphate + H+  (vacuolar membrane)
   Genes: KQC44708.1
   Note: Reaction included by getModelFromHomology

504. PA phosphatase (1-16:0, 2-16:1), vacuolar membrane, EC 3.1.3.4, 3.1.3.81
   phosphatidate (1-16:0, 2-16:1) + H2O → phosphate + diglyceride (1-16:0, 2-16:1)  (vacuolar membrane)
   Genes: KQC44708.1
   Note: Reaction included by getModelFromHomology

505. DGPP phosphatase (1-16:1, 2-16:1), vacuolar membrane, EC 3.1.3.4, 3.1.3.81
   H2O + 1,2-diacylglycerol 3-diphosphate (1-16:1, 2-16:1) → phosphate + phosphatidate (1-16:1, 2-16:1) + H+  (vacuolar membrane)
   Genes: KQC44708.1
   Note: Reaction included by getModelFromHomology

506. PA phosphatase (1-16:1, 2-16:1), vacuolar membrane, EC 3.1.3.4, 3.1.3.81
   H2O + phosphatidate (1-16:1, 2-16:1) → phosphate + diglyceride (1-16:1, 2-16:1)  (vacuolar membrane)
   Genes: KQC44708.1
   Note: Reaction included by getModelFromHomology

507. DGPP phosphatase (1-18:0, 2-16:1), vacuolar membrane, EC 3.1.3.4, 3.1.3.81
   H2O + 1,2-diacylglycerol 3-diphosphate (1-18:0, 2-16:1) → phosphate + phosphatidate (1-18:0, 2-16:1) + H+  (vacuolar membrane)
   Genes: KQC44708.1
   Note: Reaction included by getModelFromHomology

508. PA phosphatase (1-18:0, 2-16:1), vacuolar membrane, EC 3.1.3.4, 3.1.3.81
   H2O + phosphatidate (1-18:0, 2-16:1) → phosphate + diglyceride (1-18:0, 2-16:1)  (vacuolar membrane)
   Genes: KQC44708.1
   Note: Reaction included by getModelFromHomology

509. DGPP phosphatase (1-18:1, 2-16:1), vacuolar membrane, EC 3.1.3.4, 3.1.3.81
   H2O + 1,2-diacylglycerol 3-diphosphate (1-18:1, 2-16:1) → phosphate + phosphatidate (1-18:1, 2-16:1) + H+  (vacuolar membrane)
   Genes: KQC44708.1
   Note: Reaction included by getModelFromHomology

510. PA phosphatase (1-18:1, 2-16:1), vacuolar membrane, EC 3.1.3.4, 3.1.3.81
   H2O + phosphatidate (1-18:1, 2-16:1) → phosphate + diglyceride (1-18:1, 2-16:1)  (vacuolar membrane)
   Genes: KQC44708.1
   Note: Reaction included by getModelFromHomology

511. DGPP phosphatase (1-16:0, 2-18:1), vacuolar membrane, EC 3.1.3.4, 3.1.3.81
   H2O + 1,2-diacylglycerol 3-diphosphate (1-16:0, 2-18:1) → phosphate + phosphatidate (1-16:0, 2-18:1) + H+  (vacuolar membrane)
   Genes: KQC44708.1
   Note: Reaction included by getModelFromHomology

512. PA phosphatase (1-16:0, 2-18:1), vacuolar membrane, EC 3.1.3.4, 3.1.3.81
   H2O + phosphatidate (1-16:0, 2-18:1) → phosphate + diglyceride (1-16:0, 2-18:1)  (vacuolar membrane)
   Genes: KQC44708.1
   Note: Reaction included by getModelFromHomology

513. DGPP phosphatase (1-16:1, 2-18:1), vacuolar membrane, EC 3.1.3.4, 3.1.3.81
   H2O + 1,2-diacylglycerol 3-diphosphate (1-16:1, 2-18:1) → phosphate + phosphatidate (1-16:1, 2-18:1) + H+  (vacuolar membrane)
   Genes: KQC44708.1
   Note: Reaction included by getModelFromHomology

514. PA phosphatase (1-16:1, 2-18:1), vacuolar membrane, EC 3.1.3.4, 3.1.3.81
   H2O + phosphatidate (1-16:1, 2-18:1) → phosphate + diglyceride (1-16:1, 2-18:1)  (vacuolar membrane)
   Genes: KQC44708.1
   Note: Reaction included by getModelFromHomology

515. DGPP phosphatase (1-18:0, 2-18:1), vacuolar membrane, EC 3.1.3.4, 3.1.3.81
   H2O + 1,2-diacylglycerol 3-diphosphate (1-18:0, 2-18:1) → phosphate + phosphatidate (1-18:0, 2-18:1) + H+  (vacuolar membrane)
   Genes: KQC44708.1
   Note: Reaction included by getModelFromHomology

516. PA phosphatase (1-18:0, 2-18:1), vacuolar membrane, EC 3.1.3.4, 3.1.3.81
   H2O + phosphatidate (1-18:0, 2-18:1) → phosphate + diglyceride (1-18:0, 2-18:1)  (vacuolar membrane)
   Genes: KQC44708.1
   Note: Reaction included by getModelFromHomology

517. DGPP phosphatase (1-18:1, 2-18:1), vacuolar membrane, EC 3.1.3.4, 3.1.3.81
   H2O + 1,2-diacylglycerol 3-diphosphate (1-18:1, 2-18:1) → phosphate + phosphatidate (1-18:1, 2-18:1) + H+  (vacuolar membrane)
   Genes: KQC44708.1
   Note: Reaction included by getModelFromHomology

518. PA phosphatase (1-18:1, 2-18:1), vacuolar membrane, EC 3.1.3.4, 3.1.3.81
   H2O + phosphatidate (1-18:1, 2-18:1) → phosphate + diglyceride (1-18:1, 2-18:1)  (vacuolar membrane)
   Genes: KQC44708.1
   Note: Reaction included by getModelFromHomology

519. lysoPA phosphatase (16:0), vacuolar membrane, EC 3.1.3.4, 3.1.3.81
   H2O + 1-acyl-sn-glycerol 3-phosphate (16:0) → phosphate + 1-monoglyceride (16:0)  (vacuolar membrane)
   Genes: KQC44708.1
   Note: Reaction included by getModelFromHomology

520. lysoPA phosphatase (16:1), vacuolar membrane, EC 3.1.3.4, 3.1.3.81
   H2O + 1-acyl-sn-glycerol 3-phosphate (16:1) → phosphate + 1-monoglyceride (16:1)  (vacuolar membrane)
   Genes: KQC44708.1
   Note: Reaction included by getModelFromHomology

521. lysoPA phosphatase (18:0), vacuolar membrane, EC 3.1.3.4, 3.1.3.81
   H2O + 1-acyl-sn-glycerol 3-phosphate (18:0) → phosphate + 1-monoglyceride (18:0)  (vacuolar membrane)
   Genes: KQC44708.1
   Note: Reaction included by getModelFromHomology

522. lysoPA phosphatase (18:1), vacuolar membrane, EC 3.1.3.4, 3.1.3.81
   H2O + 1-acyl-sn-glycerol 3-phosphate (18:1) → phosphate + 1-monoglyceride (18:1)  (vacuolar membrane)
   Genes: KQC44708.1
   Note: Reaction included by getModelFromHomology

523. TAG lipase (1-16:0, 2-16:1, 3-16:0), lipid particle, EC 3.1.1.-, 3.1.1.3
   triglyceride (1-16:0, 2-16:1, 3-16:0) + H2O → H+ + palmitate + diglyceride (1-16:0, 2-16:1)  (lipid particle)
   Genes: KQC41069.1 or KQC42058.1 or KQC42546.1 or KQC45218.1 or KQC45605.1
   Note: Reaction included by getModelFromHomology

524. TAG lipase (1-16:0, 2-16:1, 3-16:1), lipid particle, EC 3.1.1.-, 3.1.1.3
   triglyceride (1-16:0, 2-16:1, 3-16:1) + H2O → H+ + palmitoleate + diglyceride (1-16:0, 2-16:1)  (lipid particle)
   Genes: KQC41069.1 or KQC42058.1 or KQC42546.1 or KQC45605.1
   Note: Reaction included by getModelFromHomology

525. TAG lipase (1-16:0, 2-16:1, 3-18:0), lipid particle, EC 3.1.1.-, 3.1.1.3
   triglyceride (1-16:0, 2-16:1, 3-18:0) + H2O → H+ + stearate + diglyceride (1-16:0, 2-16:1)  (lipid particle)
   Genes: KQC41069.1 or KQC42058.1 or KQC42546.1 or KQC45605.1
   Note: Reaction included by getModelFromHomology

526. TAG lipase (1-16:0, 2-16:1, 3-18:1), lipid particle, EC 3.1.1.-, 3.1.1.3
   triglyceride (1-16:0, 2-16:1, 3-18:1) + H2O → H+ + oleate + diglyceride (1-16:0, 2-16:1)  (lipid particle)
   Genes: KQC41069.1 or KQC42058.1 or KQC42546.1 or KQC45605.1
   Note: Reaction included by getModelFromHomology

527. TAG lipase (1-16:1, 2-16:1, 3-16:0), lipid particle, EC 3.1.1.-, 3.1.1.3
   triglyceride (1-16:1, 2-16:1, 3-16:0) + H2O → H+ + palmitate + diglyceride (1-16:1, 2-16:1)  (lipid particle)
   Genes: KQC41069.1 or KQC42058.1 or KQC42546.1 or KQC45605.1
   Note: Reaction included by getModelFromHomology

528. TAG lipase (1-16:1, 2-16:1, 3-16:1), lipid particle, EC 3.1.1.-, 3.1.1.3
   triglyceride (1-16:1, 2-16:1, 3-16:1) + H2O → H+ + palmitoleate + diglyceride (1-16:1, 2-16:1)  (lipid particle)
   Genes: KQC41069.1 or KQC42058.1 or KQC42546.1 or KQC45605.1
   Note: Reaction included by getModelFromHomology

529. TAG lipase (1-16:1, 2-16:1, 3-18:0), lipid particle, EC 3.1.1.-, 3.1.1.3
   triglyceride (1-16:1, 2-16:1, 3-18:0) + H2O → H+ + stearate + diglyceride (1-16:1, 2-16:1)  (lipid particle)
   Genes: KQC41069.1 or KQC42058.1 or KQC42546.1 or KQC45605.1
   Note: Reaction included by getModelFromHomology

530. TAG lipase (1-16:1, 2-16:1, 3-18:1), lipid particle, EC 3.1.1.-, 3.1.1.3
   triglyceride (1-16:1, 2-16:1, 3-18:1) + H2O → H+ + oleate + diglyceride (1-16:1, 2-16:1)  (lipid particle)
   Genes: KQC41069.1 or KQC42058.1 or KQC42546.1 or KQC45605.1
   Note: Reaction included by getModelFromHomology

531. TAG lipase (1-18:0, 2-16:1, 3-16:0), lipid particle, EC 3.1.1.-, 3.1.1.3
   triglyceride (1-18:0, 2-16:1, 3-16:0) + H2O → H+ + palmitate + diglyceride (1-18:0, 2-16:1)  (lipid particle)
   Genes: KQC41069.1 or KQC42058.1 or KQC42546.1 or KQC45605.1
   Note: Reaction included by getModelFromHomology

532. TAG lipase (1-18:0, 2-16:1, 3-16:1), lipid particle, EC 3.1.1.-, 3.1.1.3
   triglyceride (1-18:0, 2-16:1, 3-16:1) + H2O → H+ + palmitoleate + diglyceride (1-18:0, 2-16:1)  (lipid particle)
   Genes: KQC41069.1 or KQC42058.1 or KQC42546.1 or KQC45605.1
   Note: Reaction included by getModelFromHomology

533. TAG lipase (1-18:0, 2-16:1, 3-18:0), lipid particle, EC 3.1.1.-, 3.1.1.3
   triglyceride (1-18:0, 2-16:1, 3-18:0) + H2O → H+ + stearate + diglyceride (1-18:0, 2-16:1)  (lipid particle)
   Genes: KQC41069.1 or KQC42058.1 or KQC42546.1 or KQC45605.1
   Note: Reaction included by getModelFromHomology

534. TAG lipase (1-18:0, 2-16:1, 3-18:1), lipid particle, EC 3.1.1.-, 3.1.1.3
   triglyceride (1-18:0, 2-16:1, 3-18:1) + H2O → H+ + oleate + diglyceride (1-18:0, 2-16:1)  (lipid particle)
   Genes: KQC41069.1 or KQC42058.1 or KQC42546.1 or KQC45605.1
   Note: Reaction included by getModelFromHomology

535. TAG lipase (1-18:1, 2-16:1, 3-16:0), lipid particle, EC 3.1.1.-, 3.1.1.3
   triglyceride (1-18:1, 2-16:1, 3-16:0) + H2O → H+ + palmitate + diglyceride (1-18:1, 2-16:1)  (lipid particle)
   Genes: KQC41069.1 or KQC42058.1 or KQC42546.1 or KQC45605.1
   Note: Reaction included by getModelFromHomology

536. TAG lipase (1-18:1, 2-16:1, 3-16:1), lipid particle, EC 3.1.1.-, 3.1.1.3
   triglyceride (1-18:1, 2-16:1, 3-16:1) + H2O → H+ + palmitoleate + diglyceride (1-18:1, 2-16:1)  (lipid particle)
   Genes: KQC41069.1 or KQC42058.1 or KQC42546.1 or KQC45605.1
   Note: Reaction included by getModelFromHomology

537. TAG lipase (1-18:1, 2-16:1, 3-18:0), lipid particle, EC 3.1.1.-, 3.1.1.3
   triglyceride (1-18:1, 2-16:1, 3-18:0) + H2O → H+ + stearate + diglyceride (1-18:1, 2-16:1)  (lipid particle)
   Genes: KQC41069.1 or KQC42058.1 or KQC42546.1 or KQC45605.1
   Note: Reaction included by getModelFromHomology

538. TAG lipase (1-18:1, 2-16:1, 3-18:1), lipid particle, EC 3.1.1.-, 3.1.1.3
   triglyceride (1-18:1, 2-16:1, 3-18:1) + H2O → H+ + oleate + diglyceride (1-18:1, 2-16:1)  (lipid particle)
   Genes: KQC41069.1 or KQC42058.1 or KQC42546.1 or KQC45605.1
   Note: Reaction included by getModelFromHomology

539. TAG lipase (1-16:0, 2-18:1, 3-16:0), lipid particle, EC 3.1.1.-, 3.1.1.3
   triglyceride (1-16:0, 2-18:1, 3-16:0) + H2O → H+ + palmitate + diglyceride (1-16:0, 2-18:1)  (lipid particle)
   Genes: KQC41069.1 or KQC42058.1 or KQC42546.1 or KQC45605.1
   Note: Reaction included by getModelFromHomology

540. TAG lipase (1-16:0, 2-18:1, 3-16:1), lipid particle, EC 3.1.1.-, 3.1.1.3
   triglyceride (1-16:0, 2-18:1, 3-16:1) + H2O → H+ + palmitoleate + diglyceride (1-16:0, 2-18:1)  (lipid particle)
   Genes: KQC41069.1 or KQC42058.1 or KQC42546.1 or KQC45605.1
   Note: Reaction included by getModelFromHomology

541. TAG lipase (1-16:0, 2-18:1, 3-18:0), lipid particle, EC 3.1.1.-, 3.1.1.3
   triglyceride (1-16:0, 2-18:1, 3-18:0) + H2O → H+ + stearate + diglyceride (1-16:0, 2-18:1)  (lipid particle)
   Genes: KQC41069.1 or KQC42058.1 or KQC42546.1 or KQC45605.1
   Note: Reaction included by getModelFromHomology

542. TAG lipase (1-16:0, 2-18:1, 3-18:1), lipid particle, EC 3.1.1.-, 3.1.1.3
   triglyceride (1-16:0, 2-18:1, 3-18:1) + H2O → H+ + oleate + diglyceride (1-16:0, 2-18:1)  (lipid particle)
   Genes: KQC41069.1 or KQC42058.1 or KQC42546.1 or KQC45605.1
   Note: Reaction included by getModelFromHomology

543. TAG lipase (1-16:1, 2-18:1, 3-16:0), lipid particle, EC 3.1.1.-, 3.1.1.3
   triglyceride (1-16:1, 2-18:1, 3-16:0) + H2O → H+ + palmitate + diglyceride (1-16:1, 2-18:1)  (lipid particle)
   Genes: KQC41069.1 or KQC42058.1 or KQC42546.1 or KQC45605.1
   Note: Reaction included by getModelFromHomology

544. TAG lipase (1-16:1, 2-18:1, 3-16:1), lipid particle, EC 3.1.1.-, 3.1.1.3
   triglyceride (1-16:1, 2-18:1, 3-16:1) + H2O → H+ + palmitoleate + diglyceride (1-16:1, 2-18:1)  (lipid particle)
   Genes: KQC41069.1 or KQC42058.1 or KQC42546.1 or KQC45605.1
   Note: Reaction included by getModelFromHomology

545. TAG lipase (1-16:1, 2-18:1, 3-18:0), lipid particle, EC 3.1.1.-, 3.1.1.3
   triglyceride (1-16:1, 2-18:1, 3-18:0) + H2O → H+ + stearate + diglyceride (1-16:1, 2-18:1)  (lipid particle)
   Genes: KQC41069.1 or KQC42058.1 or KQC42546.1 or KQC45605.1
   Note: Reaction included by getModelFromHomology

546. TAG lipase (1-16:1, 2-18:1, 3-18:1), lipid particle, EC 3.1.1.-, 3.1.1.3
   triglyceride (1-16:1, 2-18:1, 3-18:1) + H2O → H+ + oleate + diglyceride (1-16:1, 2-18:1)  (lipid particle)
   Genes: KQC41069.1 or KQC42058.1 or KQC42546.1 or KQC45605.1
   Note: Reaction included by getModelFromHomology

547. TAG lipase (1-18:0, 2-18:1, 3-16:0), lipid particle, EC 3.1.1.-, 3.1.1.3
   triglyceride (1-18:0, 2-18:1, 3-16:0) + H2O → H+ + palmitate + diglyceride (1-18:0, 2-18:1)  (lipid particle)
   Genes: KQC41069.1 or KQC42058.1 or KQC42546.1 or KQC45605.1
   Note: Reaction included by getModelFromHomology

548. TAG lipase (1-18:0, 2-18:1, 3-16:1), lipid particle, EC 3.1.1.-, 3.1.1.3
   triglyceride (1-18:0, 2-18:1, 3-16:1) + H2O → H+ + palmitoleate + diglyceride (1-18:0, 2-18:1)  (lipid particle)
   Genes: KQC41069.1 or KQC42058.1 or KQC42546.1 or KQC45605.1
   Note: Reaction included by getModelFromHomology

549. TAG lipase (1-18:0, 2-18:1, 3-18:0), lipid particle, EC 3.1.1.-, 3.1.1.3
   triglyceride (1-18:0, 2-18:1, 3-18:0) + H2O → H+ + stearate + diglyceride (1-18:0, 2-18:1)  (lipid particle)
   Genes: KQC41069.1 or KQC42058.1 or KQC42546.1 or KQC45605.1
   Note: Reaction included by getModelFromHomology

550. TAG lipase (1-18:0, 2-18:1, 3-18:1), lipid particle, EC 3.1.1.-, 3.1.1.3
   triglyceride (1-18:0, 2-18:1, 3-18:1) + H2O → H+ + oleate + diglyceride (1-18:0, 2-18:1)  (lipid particle)
   Genes: KQC41069.1 or KQC42058.1 or KQC42546.1 or KQC45605.1
   Note: Reaction included by getModelFromHomology

551. TAG lipase (1-18:1, 2-18:1, 3-16:0), lipid particle, EC 3.1.1.-, 3.1.1.3
   triglyceride (1-18:1, 2-18:1, 3-16:0) + H2O → H+ + palmitate + diglyceride (1-18:1, 2-18:1)  (lipid particle)
   Genes: KQC41069.1 or KQC42058.1 or KQC42546.1 or KQC45605.1
   Note: Reaction included by getModelFromHomology

552. TAG lipase (1-18:1, 2-18:1, 3-16:1), lipid particle, EC 3.1.1.-, 3.1.1.3
   triglyceride (1-18:1, 2-18:1, 3-16:1) + H2O → H+ + palmitoleate + diglyceride (1-18:1, 2-18:1)  (lipid particle)
   Genes: KQC41069.1 or KQC42058.1 or KQC42546.1 or KQC45605.1
   Note: Reaction included by getModelFromHomology

553. TAG lipase (1-18:1, 2-18:1, 3-18:0), lipid particle, EC 3.1.1.-, 3.1.1.3
   triglyceride (1-18:1, 2-18:1, 3-18:0) + H2O → H+ + stearate + diglyceride (1-18:1, 2-18:1)  (lipid particle)
   Genes: KQC41069.1 or KQC42058.1 or KQC42546.1 or KQC45605.1
   Note: Reaction included by getModelFromHomology

554. TAG lipase (1-18:1, 2-18:1, 3-18:1), lipid particle, EC 3.1.1.-, 3.1.1.3
   triglyceride (1-18:1, 2-18:1, 3-18:1) + H2O → H+ + oleate + diglyceride (1-18:1, 2-18:1)  (lipid particle)
   Genes: KQC41069.1 or KQC42058.1 or KQC42546.1 or KQC45605.1
   Note: Reaction included by getModelFromHomology

555. PC phospholipase A2 (1-16:0, 2-16:1), lipid particle, EC 3.1.1.3
   H2O + phosphatidylcholine (1-16:0, 2-16:1) → H+ + palmitoleate + 1-acylglycerophosphocholine (16:0)  (lipid particle)
   Genes: KQC41069.1 or KQC42546.1
   Note: Reaction included by getModelFromHomology

556. PC phospholipase A2 (1-16:1, 2-16:1), lipid particle, EC 3.1.1.3
   H2O + phosphatidylcholine (1-16:1, 2-16:1) → H+ + palmitoleate + 1-acylglycerophosphocholine (16:1)  (lipid particle)
   Genes: KQC41069.1 or KQC42546.1
   Note: Reaction included by getModelFromHomology

557. PC phospholipase A2 (1-18:0, 2-16:1), lipid particle, EC 3.1.1.3
   H2O + phosphatidylcholine (1-18:0, 2-16:1) → H+ + palmitoleate + 1-acylglycerophosphocholine (18:0)  (lipid particle)
   Genes: KQC41069.1 or KQC42546.1
   Note: Reaction included by getModelFromHomology

558. PC phospholipase A2 (1-18:1, 2-16:1), lipid particle, EC 3.1.1.3
   H2O + phosphatidylcholine (1-18:1, 2-16:1) → H+ + palmitoleate + 1-acylglycerophosphocholine (18:1)  (lipid particle)
   Genes: KQC41069.1 or KQC42546.1
   Note: Reaction included by getModelFromHomology

559. PC phospholipase A2 (1-16:0, 2-18:1), lipid particle, EC 3.1.1.3
   H2O + phosphatidylcholine (1-16:0, 2-18:1) → H+ + oleate + 1-acylglycerophosphocholine (16:0)  (lipid particle)
   Genes: KQC41069.1 or KQC42546.1
   Note: Reaction included by getModelFromHomology

560. PC phospholipase A2 (1-16:1, 2-18:1), lipid particle, EC 3.1.1.3
   H2O + phosphatidylcholine (1-16:1, 2-18:1) → H+ + oleate + 1-acylglycerophosphocholine (16:1)  (lipid particle)
   Genes: KQC41069.1 or KQC42546.1
   Note: Reaction included by getModelFromHomology

561. PC phospholipase A2 (1-18:0, 2-18:1), lipid particle, EC 3.1.1.3
   H2O + phosphatidylcholine (1-18:0, 2-18:1) → H+ + oleate + 1-acylglycerophosphocholine (18:0)  (lipid particle)
   Genes: KQC41069.1 or KQC42546.1
   Note: Reaction included by getModelFromHomology

562. PC phospholipase A2 (1-18:1, 2-18:1), lipid particle, EC 3.1.1.3
   H2O + phosphatidylcholine (1-18:1, 2-18:1) → H+ + oleate + 1-acylglycerophosphocholine (18:1)  (lipid particle)
   Genes: KQC41069.1 or KQC42546.1
   Note: Reaction included by getModelFromHomology

563. PE phospholipase A2 (1-16:0, 2-16:1), lipid particle, EC 3.1.1.3
   H2O + phosphatidylethanolamine (1-16:0, 2-16:1) → H+ + palmitoleate + 1-acylglycerophosphoethanolamine (16:0)  (lipid particle)
   Genes: KQC41069.1 or KQC42546.1
   Note: Reaction included by getModelFromHomology

564. PE phospholipase A2 (1-16:1, 2-16:1), lipid particle, EC 3.1.1.3
   H2O + phosphatidylethanolamine (1-16:1, 2-16:1) → H+ + palmitoleate + 1-acylglycerophosphoethanolamine (16:1)  (lipid particle)
   Genes: KQC41069.1 or KQC42546.1
   Note: Reaction included by getModelFromHomology

565. PE phospholipase A2 (1-18:0, 2-16:1), lipid particle, EC 3.1.1.3
   H2O + phosphatidylethanolamine (1-18:0, 2-16:1) → H+ + palmitoleate + 1-acylglycerophosphoethanolamine (18:0)  (lipid particle)
   Genes: KQC41069.1 or KQC42546.1
   Note: Reaction included by getModelFromHomology

566. PE phospholipase A2 (1-18:1, 2-16:1), lipid particle, EC 3.1.1.3
   H2O + phosphatidylethanolamine (1-18:1, 2-16:1) → H+ + palmitoleate + 1-acylglycerophosphoethanolamine (18:1)  (lipid particle)
   Genes: KQC41069.1 or KQC42546.1
   Note: Reaction included by getModelFromHomology

567. PE phospholipase A2 (1-16:0, 2-18:1), lipid particle, EC 3.1.1.3
   H2O + phosphatidylethanolamine (1-16:0, 2-18:1) → H+ + oleate + 1-acylglycerophosphoethanolamine (16:0)  (lipid particle)
   Genes: KQC41069.1 or KQC42546.1
   Note: Reaction included by getModelFromHomology

568. PE phospholipase A2 (1-16:1, 2-18:1), lipid particle, EC 3.1.1.3
   H2O + phosphatidylethanolamine (1-16:1, 2-18:1) → H+ + oleate + 1-acylglycerophosphoethanolamine (16:1)  (lipid particle)
   Genes: KQC41069.1 or KQC42546.1
   Note: Reaction included by getModelFromHomology

569. PE phospholipase A2 (1-18:0, 2-18:1), lipid particle, EC 3.1.1.3
   H2O + phosphatidylethanolamine (1-18:0, 2-18:1) → H+ + oleate + 1-acylglycerophosphoethanolamine (18:0)  (lipid particle)
   Genes: KQC41069.1 or KQC42546.1
   Note: Reaction included by getModelFromHomology

570. PE phospholipase A2 (1-18:1, 2-18:1), lipid particle, EC 3.1.1.3
   H2O + phosphatidylethanolamine (1-18:1, 2-18:1) → H+ + oleate + 1-acylglycerophosphoethanolamine (18:1)  (lipid particle)
   Genes: KQC41069.1 or KQC42546.1
   Note: Reaction included by getModelFromHomology

571. glycerol-3-phosphate dehydrogenase (fad), EC 1.1.5.3
   FAD + glycerol 3-phosphate → dihydroxyacetone phosphate + FADH2  (mitochondrion)
   Genes: KQC43350.1
   Note: Reaction included by getModelFromHomology

572. glycerol-3-phosphate dehydrogenase (NAD), EC 1.1.1.8
   dihydroxyacetone phosphate + H+ + NADH → glycerol 3-phosphate + NAD  (mitochondrion)
   Genes: KQC41191.1 or KQC44985.1
   Note: Reaction included by getModelFromHomology

Subsystem: Glycerophospholipid metabolism